Cell Envelope Biosynthesis in an organism or community that the file does not name
Subsystem of bacteria (arianccbasile/FBA_OLISSIPO_Winter_School), a genome-scale metabolic model of an organism or community that the file does not name. It holds 113 reactions and 38 genes.
The model file names no subsystems; reactions are grouped by the subsystem or pathway that their identifiers have in BiGG, VMH, KEGG or MetaCyc, so a group may be only a fragment of its pathway.

1. 3-oxoacyl-[acyl-carrier-protein] reductase (n-C4:0) (3OAR40), EC 1.1.1.100
   Acetoacetyl-ACP + H+ + NADPH <-> (3R)-3-Hydroxyacyl-[acyl-carrier protein] + NADP+  (cytosol)
   Genes: G_PROKKA_01306 or PROKKA_01580 or PROKKA_01600 or PROKKA_01838

2. 3-hydroxyacyl-[acyl-carrier-protein] dehydratase (n-C4:0) (3HAD40), EC 4.2.1.58
   (3R)-3-Hydroxyacyl-[acyl-carrier protein] -> But-2-enoyl-[acyl-carrier protein] + H2O  (cytosol)
   Genes: G_PROKKA_00357 or PROKKA_01301

3. Enoyl-[acyl-carrier-protein] reductase (NADH) (n-C4:0) (EAR40x), EC 2.3.1.-
   But-2-enoyl-[acyl-carrier protein] + H+ + NADH -> Butyryl-ACP (n-C4:0ACP) + NAD+  (cytosol)
   Genes: G_PROKKA_00356 or PROKKA_01837

4. 3-oxoacyl-[acyl-carrier-protein] synthase (n-C6:0) (3OAS60), EC 2.3.1.86
   Butyryl-ACP (n-C4:0ACP) + H+ + Malonyl-[acyl-carrier protein] -> 3-Oxohexanoyl-[acyl-carrier protein] + Acyl carrier protein + CO2  (cytosol)
   Genes: G_PROKKA_01303 or PROKKA_01599

5. 3-oxoacyl-[acyl-carrier-protein] reductase (n-C6:0) (3OAR60), EC 2.3.1.86
   3-Oxohexanoyl-[acyl-carrier protein] + H+ + NADPH <-> (R)-3-Hydroxyhexanoyl-[acyl-carrier protein] + NADP+  (cytosol)
   Genes: G_PROKKA_01306 or PROKKA_01580 or PROKKA_01600 or PROKKA_01838

6. 3-hydroxyacyl-[acyl-carrier-protein] dehydratase (n-C6:0) (3HAD60), EC 4.2.1.59
   (R)-3-Hydroxyhexanoyl-[acyl-carrier protein] -> H2O + Trans-Hex-2-enoyl-[acyl-carrier protein]  (cytosol)
   Genes: G_PROKKA_00357 or PROKKA_01301

7. Enoyl-[acyl-carrier-protein] reductase (NADH) (n-C6:0) (EAR60x), EC 2.3.1.-
   H+ + NADH + Trans-Hex-2-enoyl-[acyl-carrier protein] -> Hexanoyl-ACP (n-C6:0ACP) + NAD+  (cytosol)
   Genes: G_PROKKA_00356 or PROKKA_01837

8. 3-oxoacyl-[acyl-carrier-protein] synthase (n-C8:0) (3OAS80), EC 2.3.1.86
   H+ + Hexanoyl-ACP (n-C6:0ACP) + Malonyl-[acyl-carrier protein] -> 3-Oxooctanoyl-[acyl-carrier protein] + Acyl carrier protein + CO2  (cytosol)
   Genes: G_PROKKA_01303 or PROKKA_01599

9. 3-oxoacyl-[acyl-carrier-protein] reductase (n-C8:0) (3OAR80), EC 2.3.1.86
   3-Oxooctanoyl-[acyl-carrier protein] + H+ + NADPH <-> (R)-3-Hydroxyoctanoyl-[acyl-carrier protein] + NADP+  (cytosol)
   Genes: G_PROKKA_01306 or PROKKA_01580 or PROKKA_01600 or PROKKA_01838

10. 3-hydroxyacyl-[acyl-carrier-protein] dehydratase (n-C8:0) (3HAD80), EC 4.2.1.59
   (R)-3-Hydroxyoctanoyl-[acyl-carrier protein] -> H2O + Trans-Oct-2-enoyl-[acyl-carrier protein]  (cytosol)
   Genes: G_PROKKA_00357 or PROKKA_01301

11. Enoyl-[acyl-carrier-protein] reductase (NADH) (n-C8:0) (EAR80x), EC 2.3.1.-
   H+ + NADH + Trans-Oct-2-enoyl-[acyl-carrier protein] -> NAD+ + Octanoyl-ACP (n-C8:0ACP)  (cytosol)
   Genes: G_PROKKA_00356 or PROKKA_01837

12. 3-oxoacyl-[acyl-carrier-protein] synthase (n-C10:0) (3OAS100), EC 2.3.1.86
   H+ + Malonyl-[acyl-carrier protein] + Octanoyl-ACP (n-C8:0ACP) -> 3-Oxodecanoyl-[acyl-carrier protein] + Acyl carrier protein + CO2  (cytosol)
   Genes: G_PROKKA_01303 or PROKKA_01599

13. 3-oxoacyl-[acyl-carrier-protein] reductase (n-C10:0) (3OAR100), EC 2.3.1.86
   3-Oxodecanoyl-[acyl-carrier protein] + H+ + NADPH <-> (R)-3-Hydroxydecanoyl-[acyl-carrier protein] + NADP+  (cytosol)
   Genes: G_PROKKA_01306 or PROKKA_01580 or PROKKA_01600 or PROKKA_01838

14. 3-hydroxyacyl-[acyl-carrier-protein] dehydratase (n-C10:0) (3HAD100), EC 4.2.1.59
   (R)-3-Hydroxydecanoyl-[acyl-carrier protein] -> H2O + Trans-Dec-2-enoyl-[acyl-carrier protein]  (cytosol)
   Genes: G_PROKKA_00357 or PROKKA_01301

15. Enoyl-[acyl-carrier-protein] reductase (NADH) (n-C10:0) (EAR100x), EC 2.3.1.-
   H+ + NADH + Trans-Dec-2-enoyl-[acyl-carrier protein] -> Decanoyl-ACP (n-C10:0ACP) + NAD+  (cytosol)
   Genes: G_PROKKA_00356 or PROKKA_01837

16. 3-oxoacyl-[acyl-carrier-protein] synthase (n-C12:0) (3OAS120), EC 2.3.1.86
   Decanoyl-ACP (n-C10:0ACP) + H+ + Malonyl-[acyl-carrier protein] -> 3-Oxododecanoyl-[acyl-carrier protein] + Acyl carrier protein + CO2  (cytosol)
   Genes: G_PROKKA_01303 or PROKKA_01599

17. 3-oxoacyl-[acyl-carrier-protein] reductase (n-C12:0) (3OAR120), EC 2.3.1.86
   3-Oxododecanoyl-[acyl-carrier protein] + H+ + NADPH <-> (R)-3-Hydroxydodecanoyl-[acyl-carrier protein] + NADP+  (cytosol)
   Genes: G_PROKKA_01306 or PROKKA_01580 or PROKKA_01600 or PROKKA_01838

18. 3-hydroxyacyl-[acyl-carrier-protein] dehydratase (n-C12:0) (3HAD120), EC 4.2.1.59
   (R)-3-Hydroxydodecanoyl-[acyl-carrier protein] -> H2O + Trans-Dodec-2-enoyl-[acyl-carrier protein]  (cytosol)
   Genes: G_PROKKA_00357 or PROKKA_01301

19. Enoyl-[acyl-carrier-protein] reductase (NADH) (n-C12:0) (EAR120x), EC 2.3.1.-
   H+ + NADH + Trans-Dodec-2-enoyl-[acyl-carrier protein] -> Dodecanoyl-ACP (n-C12:0ACP) + NAD+  (cytosol)
   Genes: G_PROKKA_00356 or PROKKA_01837

20. 3-oxoacyl-[acyl-carrier-protein] synthase (n-C14:0) (3OAS140), EC 2.3.1.86
   Dodecanoyl-ACP (n-C12:0ACP) + H+ + Malonyl-[acyl-carrier protein] -> 3-Oxotetradecanoyl-[acyl-carrier protein] + Acyl carrier protein + CO2  (cytosol)
   Genes: G_PROKKA_01303 or PROKKA_01599

21. 3-oxoacyl-[acyl-carrier-protein] reductase (n-C14:0) (3OAR140), EC 2.3.1.86
   3-Oxotetradecanoyl-[acyl-carrier protein] + H+ + NADPH <-> (R)-3-Hydroxytetradecanoyl-[acyl-carrier protein] + NADP+  (cytosol)
   Genes: G_PROKKA_01306 or PROKKA_01580 or PROKKA_01600 or PROKKA_01838

22. 3-hydroxyacyl-[acyl-carrier-protein] dehydratase (n-C14:0) (3HAD140), EC 4.2.1.59
   (R)-3-Hydroxytetradecanoyl-[acyl-carrier protein] -> H2O + Trans-Tetradec-2-enoyl-[acyl-carrier protein]  (cytosol)
   Genes: G_PROKKA_00357 or PROKKA_01301

23. Enoyl-[acyl-carrier-protein] reductase (NADH) (n-C14:0) (EAR140x), EC 2.3.1.-
   H+ + NADH + Trans-Tetradec-2-enoyl-[acyl-carrier protein] -> Myristoyl-ACP (n-C14:0ACP) + NAD+  (cytosol)
   Genes: G_PROKKA_00356 or PROKKA_01837

24. 3-oxoacyl-[acyl-carrier-protein] synthase (n-C16:0) (3OAS160), EC 2.3.1.86
   H+ + Malonyl-[acyl-carrier protein] + Myristoyl-ACP (n-C14:0ACP) -> 3-Oxohexadecanoyl-[acyl-carrier protein] + Acyl carrier protein + CO2  (cytosol)
   Genes: G_PROKKA_01303 or PROKKA_01599

25. 3-oxoacyl-[acyl-carrier-protein] reductase (n-C16:0) (3OAR160), EC 2.3.1.86
   3-Oxohexadecanoyl-[acyl-carrier protein] + H+ + NADPH <-> R-3-hydroxypalmitoyl-[acyl-carrier protein] + NADP+  (cytosol)
   Genes: G_PROKKA_01306 or PROKKA_01580 or PROKKA_01600 or PROKKA_01838

26. 3-hydroxyacyl-[acyl-carrier-protein] dehydratase (n-C16:0) (3HAD160), EC 4.2.1.59
   R-3-hydroxypalmitoyl-[acyl-carrier protein] -> H2O + Trans-Hexadec-2-enoyl-[acyl-carrier protein]  (cytosol)
   Genes: G_PROKKA_00357 or PROKKA_01301

27. Enoyl-[acyl-carrier-protein] reductase (NADH) (n-C16:0) (EAR160x), EC 1.3.1.9
   H+ + NADH + Trans-Hexadec-2-enoyl-[acyl-carrier protein] -> NAD+ + Palmitoyl-ACP (n-C16:0ACP)  (cytosol)
   Genes: G_PROKKA_00356 or PROKKA_01837

28. 3-oxoacyl-[acyl-carrier-protein] synthase (n-C18:0) (3OAS180), EC 2.3.1.41
   H+ + Malonyl-[acyl-carrier protein] + Palmitoyl-ACP (n-C16:0ACP) -> 3-Oxooctadecanoyl-[acyl-carrier protein] + Acyl carrier protein + CO2  (cytosol)
   Genes: G_PROKKA_01303 or PROKKA_01599

29. 3-oxoacyl-[acyl-carrier-protein] reductase (n-C18:0) (3OAR180), EC 1.1.1.100
   3-Oxooctadecanoyl-[acyl-carrier protein] + H+ + NADPH <-> (R)-3-Hydroxyoctadecanoyl-[acyl-carrier protein] + NADP+  (cytosol)
   Genes: G_PROKKA_01306 or PROKKA_01580 or PROKKA_01600 or PROKKA_01838

30. 3-hydroxyacyl-[acyl-carrier-protein] dehydratase (n-C18:0) (3HAD180), EC 4.2.1.61
   (R)-3-Hydroxyoctadecanoyl-[acyl-carrier protein] -> H2O + Trans-octadec-2-enoyl-[acyl-carrier protein]  (cytosol)
   Genes: G_PROKKA_00357 or PROKKA_01301

31. Enoyl-[acyl-carrier-protein] reductase (NADH) (n-C18:0) (EAR180x), EC 1.3.1.9
   H+ + NADH + Trans-octadec-2-enoyl-[acyl-carrier protein] -> NAD+ + Octadecanoyl-ACP (n-C18:0ACP)  (cytosol)
   Genes: G_PROKKA_00356 or PROKKA_01837

32. Enoyl-[acyl-carrier-protein] reductase (NADPH) (n-C18:0) (EAR180y), EC 1.3.1.10
   H+ + NADPH + Trans-octadec-2-enoyl-[acyl-carrier protein] -> NADP+ + Octadecanoyl-ACP (n-C18:0ACP)  (cytosol)
   Genes: PROKKA_00356

33. Acyl-[acyl-carrier-protein] synthetase (n-C14:0) (AACPS1), EC 6.2.1.20
   Acyl carrier protein + ATP + Tetradecanoate (n-C14:0) -> AMP + Myristoyl-ACP (n-C14:0ACP) + Diphosphate  (cytosol)

34. Acyl-[acyl-carrier-protein] synthetase  (n-C14:1) (AACPS2), EC 6.2.1.20
   Acyl carrier protein + ATP + Tetradecenoate (n-C14:1) -> AMP + Diphosphate + Cis-tetradec-7-enoyl-[acyl-carrier protein] (n-C14:1)  (cytosol)

35. 3-oxoacyl-[acyl-carrier-protein] synthase (n-C16:1) (3OAS161), EC 2.3.1.41
   H+ + Malonyl-[acyl-carrier protein] + Cis-tetradec-7-enoyl-[acyl-carrier protein] (n-C14:1) -> 3-oxo-cis-palm-9-eoyl-[acyl-carrier protein] + Acyl carrier protein + CO2  (cytosol)
   Genes: G_PROKKA_01303 or PROKKA_01599

36. 3-oxoacyl-[acyl-carrier-protein] reductase (n-C16:1) (3OAR161), EC 1.1.1.100
   3-oxo-cis-palm-9-eoyl-[acyl-carrier protein] + H+ + NADPH -> (R)-3-hydroxy-cis-palm-9-eoyl-[acyl-carrier protein] + NADP+  (cytosol)
   Genes: G_PROKKA_01306 or PROKKA_01580 or PROKKA_01600 or PROKKA_01838

37. 3-hydroxyacyl-[acyl-carrier-protein] dehydratase (n-C16:1) (3HAD161), EC 4.2.1.61
   (R)-3-hydroxy-cis-palm-9-eoyl-[acyl-carrier protein] -> H2O + Trans-3-cis-9-palmitoleoyl-[acyl-carrier protein]  (cytosol)
   Genes: G_PROKKA_00357 or PROKKA_01301

38. Enoyl-[acyl-carrier-protein] reductase (NADH) (n-C16:1) (EAR161x), EC 1.3.1.9
   H+ + NADH + Trans-3-cis-9-palmitoleoyl-[acyl-carrier protein] -> Cis-hexadec-9-enoyl-[acyl-carrier protein] (n-C16:1) + NAD+  (cytosol)
   Genes: G_PROKKA_00356 or PROKKA_01837

39. 3-oxoacyl-[acyl-carrier-protein] synthase (n-C18:1) (3OAS181), EC 2.3.1.179
   H+ + Cis-hexadec-9-enoyl-[acyl-carrier protein] (n-C16:1) + Malonyl-[acyl-carrier protein] -> 3-oxo-cis-vacc-11-enoyl-[acyl-carrier protein] + Acyl carrier protein + CO2  (cytosol)
   Genes: G_PROKKA_01303 or PROKKA_01599

40. 3-oxoacyl-[acyl-carrier-protein] reductase (n-C18:1) (3OAR181), EC 1.1.1.100
   3-oxo-cis-vacc-11-enoyl-[acyl-carrier protein] + H+ + NADPH -> (R)-3-hydroxy-cis-vacc-11-enoyl-[acyl-carrier protein] + NADP+  (cytosol)
   Genes: G_PROKKA_01306 or PROKKA_01580 or PROKKA_01600 or PROKKA_01838

41. 3-hydroxyacyl-[acyl-carrier-protein] dehydratase (n-C18:1) (3HAD181), EC 4.2.1.61
   (R)-3-hydroxy-cis-vacc-11-enoyl-[acyl-carrier protein] -> H2O + Trans-3-cis-11-vacceoyl-[acyl-carrier protein]  (cytosol)
   Genes: G_PROKKA_00357 or PROKKA_01301

42. Enoyl-[acyl-carrier-protein] reductase (NADH) (n-C18:1) (EAR181x), EC 1.3.1.9
   H+ + NADH + Trans-3-cis-11-vacceoyl-[acyl-carrier protein] -> NAD+ + Cis-octadec-11-enoyl-[acyl-carrier protein] (n-C18:1)  (cytosol)
   Genes: G_PROKKA_00356 or PROKKA_01837

43. Enoyl-[acyl-carrier-protein] reductase (NADPH) (n-C18:1) (EAR181y), EC 1.3.1.10
   H+ + NADPH + Trans-3-cis-11-vacceoyl-[acyl-carrier protein] -> NADP+ + Cis-octadec-11-enoyl-[acyl-carrier protein] (n-C18:1)  (cytosol)
   Genes: PROKKA_00356

44. Acyl-[acyl-carrier-protein] synthetase  (n-C18:1) (AACPS5)
   Acyl carrier protein + ATP + Octadecenoate (n-C18:1) -> AMP + Cis-octadec-11-enoyl-[acyl-carrier protein] (n-C18:1) + Diphosphate  (cytosol)

45. Acyl-[acyl-carrier-protein] synthetase  (n-C12:0) (AACPS7), EC 6.2.1.
   Acyl carrier protein + ATP + Dodecanoate (n-C12:0) -> AMP + Dodecanoyl-ACP (n-C12:0ACP) + Diphosphate  (cytosol)

46. Enoyl-[acyl-carrier-protein] reductase (NADPH) (n-C16:1) (EAR161y), EC 1.3.1.10
   H+ + NADPH + Trans-3-cis-9-palmitoleoyl-[acyl-carrier protein] -> Cis-hexadec-9-enoyl-[acyl-carrier protein] (n-C16:1) + NADP+  (cytosol)
   Genes: PROKKA_00356

47. Enoyl-[acyl-carrier-protein] reductase (NADPH) (n-C16:0) (EAR160y), EC 1.3.1.10
   H+ + NADPH + Trans-Hexadec-2-enoyl-[acyl-carrier protein] -> NADP+ + Palmitoyl-ACP (n-C16:0ACP)  (cytosol)
   Genes: PROKKA_00356

48. Enoyl-[acyl-carrier-protein] reductase (NADPH) (n-C14:0) (EAR140y), EC 2.3.1.86
   H+ + NADPH + Trans-Tetradec-2-enoyl-[acyl-carrier protein] -> Myristoyl-ACP (n-C14:0ACP) + NADP+  (cytosol)
   Genes: PROKKA_00356

49. Enoyl-[acyl-carrier-protein] reductase (NADPH) (n-C12:0) (EAR120y), EC 2.3.1.86
   H+ + NADPH + Trans-Dodec-2-enoyl-[acyl-carrier protein] -> Dodecanoyl-ACP (n-C12:0ACP) + NADP+  (cytosol)
   Genes: PROKKA_00356

50. Enoyl-[acyl-carrier-protein] reductase (NADPH) (n-C10:0) (EAR100y), EC 2.3.1.86
   H+ + NADPH + Trans-Dec-2-enoyl-[acyl-carrier protein] -> Decanoyl-ACP (n-C10:0ACP) + NADP+  (cytosol)
   Genes: PROKKA_00356

51. Trans-2-decenoyl-ACP isomerase (T2DECAI)
   Trans-Dec-2-enoyl-[acyl-carrier protein] <-> Cis-dec-3-enoyl-[acyl-carrier protein] (n-C10:1)  (cytosol)

52. 3-oxoacyl-[acyl-carrier-protein] synthase (n-C12:1) (3OAS121), EC 2.3.1.41
   Cis-dec-3-enoyl-[acyl-carrier protein] (n-C10:1) + H+ + Malonyl-[acyl-carrier protein] -> 3-oxo-cis-dodec-5-enoyl-[acyl-carrier protein] + Acyl carrier protein + CO2  (cytosol)
   Genes: G_PROKKA_01303 or PROKKA_01599

53. 3-oxoacyl-[acyl-carrier-protein] reductase (n-C12:1) (3OAR121), EC 1.1.1.100
   3-oxo-cis-dodec-5-enoyl-[acyl-carrier protein] + H+ + NADPH -> (R)-3-hydroxy-cis-dodec-5-enoyl-[acyl-carrier protein] + NADP+  (cytosol)
   Genes: G_PROKKA_01306 or PROKKA_01580 or PROKKA_01600 or PROKKA_01838

54. 3-hydroxyacyl-[acyl-carrier-protein] dehydratase (n-C12:1) (3HAD121), EC 4.2.1.61
   (R)-3-hydroxy-cis-dodec-5-enoyl-[acyl-carrier protein] -> H2O + Trans-3-cis-5-dodecenoyl-[acyl-carrier protein]  (cytosol)
   Genes: G_PROKKA_00357 or PROKKA_01301

55. Enoyl-[acyl-carrier-protein] reductase (NADH) (n-C12:1) (EAR121x), EC 1.3.1.9
   H+ + NADH + Trans-3-cis-5-dodecenoyl-[acyl-carrier protein] -> Cis-dodec-5-enoyl-[acyl-carrier protein] (n-C12:1) + NAD+  (cytosol)
   Genes: G_PROKKA_00356 or PROKKA_01837

56. 3-oxoacyl-[acyl-carrier-protein] synthase (n-C14:1) (3OAS141), EC 2.3.1.41
   Cis-dodec-5-enoyl-[acyl-carrier protein] (n-C12:1) + H+ + Malonyl-[acyl-carrier protein] -> 3-oxo-cis-myristol-7-eoyl-[acyl-carrier protein] + Acyl carrier protein + CO2  (cytosol)
   Genes: G_PROKKA_01303 or PROKKA_01599

57. 3-oxoacyl-[acyl-carrier-protein] reductase (n-C14:1) (3OAR141), EC 1.1.1.100
   3-oxo-cis-myristol-7-eoyl-[acyl-carrier protein] + H+ + NADPH -> (R)-3-hydroxy-cis-myristol-7-eoyl-[acyl-carrier protein] + NADP+  (cytosol)
   Genes: G_PROKKA_01306 or PROKKA_01580 or PROKKA_01600 or PROKKA_01838

58. 3-hydroxyacyl-[acyl-carrier-protein] dehydratase (n-C14:1) (3HAD141), EC 4.2.1.61
   (R)-3-hydroxy-cis-myristol-7-eoyl-[acyl-carrier protein] -> H2O + Trans-3-cis-7-myristoleoyl-[acyl-carrier protein]  (cytosol)
   Genes: G_PROKKA_00357 or PROKKA_01301

59. Enoyl-[acyl-carrier-protein] reductase (NADH) (n-C14:1) (EAR141x), EC 1.3.1.9
   H+ + NADH + Trans-3-cis-7-myristoleoyl-[acyl-carrier protein] -> NAD+ + Cis-tetradec-7-enoyl-[acyl-carrier protein] (n-C14:1)  (cytosol)
   Genes: G_PROKKA_00356 or PROKKA_01837

60. Enoyl-[acyl-carrier-protein] reductase (NADPH) (n-C14:1) (EAR141y), EC 1.3.1.10
   H+ + NADPH + Trans-3-cis-7-myristoleoyl-[acyl-carrier protein] -> NADP+ + Cis-tetradec-7-enoyl-[acyl-carrier protein] (n-C14:1)  (cytosol)
   Genes: PROKKA_00356

61. Enoyl-[acyl-carrier-protein] reductase (NADPH) (n-C12:1) (EAR121y), EC 1.3.1.10
   H+ + NADPH + Trans-3-cis-5-dodecenoyl-[acyl-carrier protein] -> Cis-dodec-5-enoyl-[acyl-carrier protein] (n-C12:1) + NADP+  (cytosol)
   Genes: PROKKA_00356

62. Fatty-acyl-ACP hydrolase (FA80ACPHi), EC 3.1.2.21
   H2O + Octanoyl-ACP (n-C8:0ACP) -> Acyl carrier protein + H+ + Octanoate (n-C8:0)  (cytosol)

63. Enoyl-[acyl-carrier-protein] reductase (NADPH) (n-C8:0) (EAR80y), EC 2.3.1.86
   H+ + NADPH + Trans-Oct-2-enoyl-[acyl-carrier protein] -> NADP+ + Octanoyl-ACP (n-C8:0ACP)  (cytosol)
   Genes: PROKKA_00356

64. Enoyl-[acyl-carrier-protein] reductase (NADPH) (n-C6:0) (EAR60y), EC 2.3.1.86
   H+ + NADPH + Trans-Hex-2-enoyl-[acyl-carrier protein] -> Hexanoyl-ACP (n-C6:0ACP) + NADP+  (cytosol)
   Genes: PROKKA_00356

65. Enoyl-[acyl-carrier-protein] reductase (NADPH) (n-C4:0) (EAR40y), EC 2.3.1.86
   But-2-enoyl-[acyl-carrier protein] + H+ + NADPH -> Butyryl-ACP (n-C4:0ACP) + NADP+  (cytosol)
   Genes: PROKKA_00356

66. D-alanine-D-alanine ligase (reversible) (ALAALAr), EC 6.3.2.4
   2 D-Alanine + ATP <-> ADP + D-Alanyl-D-alanine + H+ + Phosphate  (cytosol)
   Genes: PROKKA_00059

67. UDP-N-acetylmuramoyl-L-alanyl-D-glutamyl-meso-2,6-diaminopimeloyl-D-alanyl-D-alanine synthetase (UGMDDS), EC 6.3.2.10
   D-Alanyl-D-alanine + ATP + UDP-N-acetylmuramoyl-L-alanyl-D-gamma-glutamyl-meso-2,6-diaminopimelate -> ADP + H+ + Phosphate + UDP-N-acetylmuramoyl-L-alanyl-D-glutamyl-meso-2,6-diaminopimeloyl-D-alanyl-D-alanine  (cytosol)
   Genes: PROKKA_00060

68. Phospho-N-acetylmuramoyl-pentapeptide-transferase (meso-2,6-diaminopimelate) (PAPPT3), EC 2.7.8.13
   Undecaprenyl phosphate + UDP-N-acetylmuramoyl-L-alanyl-D-glutamyl-meso-2,6-diaminopimeloyl-D-alanyl-D-alanine -> Undecaprenyl-diphospho-N-acetylmuramoyl-L-alanyl-D-glutamyl-meso-2,6-diaminopimeloyl-D-alanyl-D-alanine + UMP  (cytosol)
   Genes: PROKKA_02038

69. UDP-N-acetylglucosamine-N-acetylmuramyl-(pentapeptide)pyrophosphoryl-undecaprenol N-acetylglucosamine transferase (UAGPT3), EC 2.4.1.227
   UDP-N-acetyl-D-glucosamine + Undecaprenyl-diphospho-N-acetylmuramoyl-L-alanyl-D-glutamyl-meso-2,6-diaminopimeloyl-D-alanyl-D-alanine -> H+ + Undecaprenyl-diphospho-N-acetylmuramoyl-(N-acetylglucosamine)-L-ala-D-glu-meso-2,6-diaminopimeloyl-D-ala-D-ala + UDP  (cytosol)
   Genes: PROKKA_01936

70. Fatty-acid-CoA thioesterase (tetradecanoate) (FACOAE140), EC 3.1.2.2
   H2O + Tetradecanoyl-CoA (n-C14:0CoA) -> CoA + H+ + Tetradecanoate (n-C14:0)  (cytosol)

71. Fatty-acid-CoA thioesterase (hexadecanoate) (FACOAE160), EC 3.1.2.22
   H2O + Palmitoyl-CoA (n-C16:0CoA) -> CoA + H+ + Hexadecanoate (n-C16:0)  (cytosol)

72. Fatty-acid-CoA thioesterase (octadecenoate) (FACOAE181)
   H2O + Octadecenoyl-CoA (n-C18:1CoA) -> CoA + H+ + Octadecenoate (n-C18:1)  (cytosol)

73. Fatty-acid-CoA thioesterase (octanoate) (FACOAE80)
   H2O + Octanoyl-CoA (n-C8:0CoA) -> CoA + H+ + Octanoate (n-C8:0)  (cytosol)

74. Fatty-acid-CoA ligase (tetradecenoate transport via vectoral Co-A coupling) (FACOAL141t2pp)
   ATP [cytosol] + CoA [cytosol] + H+ [periplasm] + Tetradecenoate (n-C14:1) [periplasm] -> AMP [cytosol] + H+ [cytosol] + Diphosphate [cytosol] + Tetradecenoyl-CoA (n-C14:1CoA) [cytosol]

75. Fatty-acid-CoA thioesterase (tetradecenoate) (FACOAE141)
   H2O + Tetradecenoyl-CoA (n-C14:1CoA) -> CoA + H+ + Tetradecenoate (n-C14:1)  (cytosol)

76. Fatty-acid-CoA ligase (hexadecenoate transport via vectoral Co-A coupling) (FACOAL161t2pp)
   ATP [cytosol] + CoA [cytosol] + H+ [periplasm] + Hexadecenoate (n-C16:1) [periplasm] -> AMP [cytosol] + H+ [cytosol] + Hexadecenoyl-CoA (n-C16:1CoA) [cytosol] + Diphosphate [cytosol]

77. Fatty-acid-CoA thioesterase (hexadecenoate) (FACOAE161)
   H2O + Hexadecenoyl-CoA (n-C16:1CoA) -> CoA + H+ + Hexadecenoate (n-C16:1)  (cytosol)

78. Glucosamine-1-phosphate N-acetyltransferase (G1PACT), EC 2.3.1.157
   Acetyl-CoA + D-Glucosamine 1-phosphate -> N-Acetyl-D-glucosamine 1-phosphate + CoA + H+  (cytosol)
   Genes: PROKKA_01229

79. UDP-N-acetylglucosamine diphosphorylase (UAGDP), EC 2.7.7.23
   N-Acetyl-D-glucosamine 1-phosphate + H+ + UTP -> Diphosphate + UDP-N-acetyl-D-glucosamine  (cytosol)
   Genes: PROKKA_01229

80. UDP-N-acetylglucosamine 1-carboxyvinyltransferase (UAGCVT), EC 2.5.1.7
   Phosphoenolpyruvate + UDP-N-acetyl-D-glucosamine -> Phosphate + UDP-N-acetyl-3-O-(1-carboxyvinyl)-D-glucosamine  (cytosol)
   Genes: G_PROKKA_00029 or PROKKA_02324

81. UDP-N-acetylenolpyruvoylglucosamine reductase (UAPGR), EC 1.3.1.98
   H+ + NADPH + UDP-N-acetyl-3-O-(1-carboxyvinyl)-D-glucosamine -> NADP+ + UDP-N-acetylmuramate  (cytosol)
   Genes: PROKKA_00607

82. UDP-N-acetylmuramoyl-L-alanine synthetase (UAMAS), EC 6.3.2.8
   L-Alanine + ATP + UDP-N-acetylmuramate -> ADP + H+ + Phosphate + UDP-N-acetylmuramoyl-L-alanine  (cytosol)
   Genes: PROKKA_01105

83. UDP-N-acetylmuramoyl-L-alanyl-D-glutamate synthetase (UAMAGS), EC 6.3.2.9
   ATP + D-Glutamate + UDP-N-acetylmuramoyl-L-alanine -> ADP + H+ + Phosphate + UDP-N-acetylmuramoyl-L-alanyl-D-glutamate  (cytosol)
   Genes: PROKKA_01937

84. UDP-N-acetylmuramoyl-L-alanyl-D-glutamyl-meso-2,6-diaminopimelate synthetase (UAAGDS), EC 6.3.2.13
   Meso-2,6-Diaminoheptanedioate + ATP + UDP-N-acetylmuramoyl-L-alanyl-D-glutamate -> ADP + H+ + Phosphate + UDP-N-acetylmuramoyl-L-alanyl-D-gamma-glutamyl-meso-2,6-diaminopimelate  (cytosol)
   Genes: G_PROKKA_00663 or PROKKA_02130

85. Alpha-D-glucose cytidylyltransferase (G1PCTYT), EC 2.7.7.33
   CTP + D-Glucose 1-phosphate + H+ <-> Diphosphate + CDP-glucose  (cytosol)

86. CDP glucose 4 6 dehydratase (CDPGLC46DH), EC 4.2.1.45
   CDP-glucose -> H2O + CDP-4-dehydro-6-deoxy-D-glucose  (cytosol)

87. CDP 4 dehydro 6 deoxyglucose reductase (CDP4D6DGLCRx)
   H+ + NADH + CDP-4-dehydro-6-deoxy-D-glucose -> H2O + NAD+ + CDP-4-dehydro-3-6-dideoxy-D-glucose  (cytosol)

88. CDP abequose synthase (CDPABEQS)
   H+ + NADH + CDP-4-dehydro-3-6-dideoxy-D-glucose -> NAD+ + CDP-abequose  (cytosol)

89. Glucose-1-phosphate thymidylyltransferase (G1PTT), EC 2.7.7.24
   DTTP + D-Glucose 1-phosphate + H+ -> DTDPglucose + Diphosphate  (cytosol)
   Genes: G_PROKKA_00916 or PROKKA_00924

90. DTDPglucose 4,6-dehydratase (TDPGDH), EC 4.2.1.46
   DTDPglucose -> DTDP-4-dehydro-6-deoxy-D-glucose + H2O  (cytosol)
   Genes: G_PROKKA_00915 or PROKKA_00920

91. DTDP-4-dehydrorhamnose 3,5-epimerase (TDPDRE), EC 5.1.3.13
   DTDP-4-dehydro-6-deoxy-D-glucose -> DTDP-4-dehydro-6-deoxy-L-mannose  (cytosol)
   Genes: PROKKA_00922

92. DTDP-4-dehydrorhamnose reductase (TDPDRR), EC 1.1.1.133
   DTDP-4-dehydro-6-deoxy-L-mannose + H+ + NADPH -> DTDP-L-rhamnose + NADP+  (cytosol)
   Genes: PROKKA_00919

93. UTP-glucose-1-phosphate uridylyltransferase (irreversible) (GALUi), EC 2.7.7.9
   D-Glucose 1-phosphate + H+ + UTP -> Diphosphate + UDPglucose  (cytosol)
   Genes: PROKKA_00415

94. UDPglucose 6-dehydrogenase (UDPGD), EC 1.1.1.22
   H2O + 2 NAD+ + UDPglucose -> 3 H+ + 2 NADH + UDP-D-glucuronate  (cytosol)

95. Glutamine-fructose-6-phosphate transaminase (GF6PTA), EC 2.6.1.16
   D-Fructose 6-phosphate + L-Glutamine -> D-Glucosamine 6-phosphate + L-Glutamate  (cytosol)
   Genes: PROKKA_01517

96. Phosphoglucosamine mutase (PGAMT), EC 5.4.2.10
   D-Glucosamine 1-phosphate <-> D-Glucosamine 6-phosphate  (cytosol)
   Genes: PROKKA_00141

97. Glutamate racemase (GLUR), EC 5.1.1.3
   D-Glutamate <-> L-Glutamate  (cytosol)
   Genes: PROKKA_00494

98. Mannose-1-phosphate guanylyltransferase (GDP) (MAN1PT2), EC 2.7.7.22
   GDP + H+ + D-Mannose 1-phosphate -> GDP-D-mannose + Phosphate  (cytosol)

99. Murein D,D-carboxypeptidase (murein5p3p) (periplasm) (MDDCP5ex), EC 3.4.16.4
   H2O + Two linked disacharide pentapeptide and tripeptide murein units (uncrosslinked, middle of chain) -> D-Alanine + Two linked disacharide tetrapeptide and tripeptide murein units (uncrosslinked, middle of chain)  (extracellular space)
   Genes: PROKKA_02347

100. Myo-inositol 1-phosphatase (MI1PP), EC 3.1.3.25
   H2O + 1D-myo-Inositol 1-phosphate -> Myo-Inositol + Phosphate  (cytosol)
   Genes: PROKKA_02323

101. Murein polymerizing transglycosylase (MPTGex)
   2 Undecaprenyl-diphospho-N-acetylmuramoyl-(N-acetylglucosamine)-L-ala-D-glu-meso-2,6-diaminopimeloyl-D-ala-D-ala -> 2 H+ + Two linked disacharide pentapeptide murein units (uncrosslinked, middle of chain) + 2 Undecaprenyl diphosphate  (extracellular space)
   Genes: PROKKA_01677

102. Murein crosslinking transpeptidase 1A:(A2pm->D-ala) (periplasm) (MCTP1Aex)
   Two linked disacharide pentapeptide murein units (uncrosslinked, middle of chain) -> D-Alanine + Two disacharide linked murein units, pentapeptide crosslinked tetrapeptide (A2pm->D-ala) (middle of chain)  (extracellular space)
   Genes: PROKKA_01677

103. Murein D,D-carboxypeptidase (murein5px4p) (periplasm) (MDDCP1ex), EC 3.4.16.4
   H2O + Two disacharide linked murein units, pentapeptide crosslinked tetrapeptide (A2pm->D-ala) (middle of chain) -> D-Alanine + Two disacharide linked murein units, tetrapeptide corsslinked tetrapeptide (A2pm->D-ala) (middle of chain)  (extracellular space)
   Genes: PROKKA_02347

104. Murein crosslinking transpeptidase 1B:(A2pm->A2pm) (periplasm) (MCTP1Bex)
   Two linked disacharide pentapeptide murein units (uncrosslinked, middle of chain) -> D-Alanyl-D-alanine + Two disacharide linked murein units, pentapeptide corsslinked tripeptide (A2pm->A2pm) (middle of chain)  (extracellular space)
   Genes: PROKKA_01677

105. Murein D,D-carboxypeptidase (murein5p5p) (periplasm) (MDDCP3ex), EC 3.4.16.4
   H2O + Two linked disacharide pentapeptide murein units (uncrosslinked, middle of chain) -> D-Alanine + Two linked disacharide pentapeptide and tetrapeptide murein units (uncrosslinked, middle of chain)  (extracellular space)
   Genes: PROKKA_02347

106. Murein D,D-carboxypeptidase (murein5p4p) (periplasm) (MDDCP4ex), EC 3.4.16.4
   H2O + Two linked disacharide pentapeptide and tetrapeptide murein units (uncrosslinked, middle of chain) -> D-Alanine + Two linked disacharide tetrapeptide murein units (uncrosslinked, middle of chain)  (extracellular space)
   Genes: PROKKA_02347

107. Murein polymerizing transglycosylase 2 (three linked units) (MPTG2ex)
   Two linked disacharide pentapeptide murein units (uncrosslinked, middle of chain) + Undecaprenyl-diphospho-N-acetylmuramoyl-(N-acetylglucosamine)-L-ala-D-glu-meso-2,6-diaminopimeloyl-D-ala-D-ala -> H+ + Three linked disacharide pentapeptide murein units (uncrosslinked, middle of chain) + Undecaprenyl diphosphate  (extracellular space)
   Genes: PROKKA_01677

108. Murein crosslinking transpeptidase 1A:(A2pm->D-ala) (periplasm) (MCTP2Aex)
   Three linked disacharide pentapeptide murein units (uncrosslinked, middle of chain) -> 2 D-Alanine + Three disacharide linked murein units (pentapeptide crosslinked tetrapeptide (A2pm->D-ala) tetrapeptide corsslinked tetrapeptide (A2pm->D-ala)) (middle of chain)  (extracellular space)
   Genes: PROKKA_01677

109. Murein D,D-carboxypeptidase (murein5px4px4p) (periplasm) (MDDCP2ex), EC 3.4.16.4
   H2O + Three disacharide linked murein units (pentapeptide crosslinked tetrapeptide (A2pm->D-ala) tetrapeptide corsslinked tetrapeptide (A2pm->D-ala)) (middle of chain) -> D-Alanine + Three disacharide linked murein units (tetrapeptide crosslinked tetrapeptide (A2pm->D-ala) & tetrapeptide corsslinked tetrapeptide (A2pm->D-ala)) (middle of chain)  (extracellular space)
   Genes: PROKKA_02347

110. Undecaprenyl-diphosphatase (periplasm) (UDCPDPex)
   H2O + Undecaprenyl diphosphate -> H+ + Phosphate + Undecaprenyl phosphate  (extracellular space)
   Genes: PROKKA_02435

111. O-antigen Acetyl-Transferase (OACT)
   Acetyl-CoA + Undecaprenyl diphosphate galactose-rhamnose-mannose-abequose -> CoA + Undecaprenyl diphosphate galactose-rhamnose-mannose-abequose-acetyl  (cytosol)

112. Undecaprenyl-diphosphatase (UDCPDP)
   H2O + Undecaprenyl diphosphate -> H+ + Phosphate + Undecaprenyl phosphate  (cytosol)
   Genes: PROKKA_02435

113. Undecaprenyl phosphate 4-amino-4-deoxy L-arabinose synthase (UPLA4NT)
   Undecaprenyl phosphate + Uridine 5''-diphospho-{beta}-4-deoxy-4-amino-L-arabinose -> Undecaprenyl phosphate-4-amino-4-deoxy-L-arabinose + UDP  (cytosol)
   Genes: PROKKA_01512